Pathway: Biotin metabolism - Nitratidesulfovibrio vulgaris Hildenborough
KEGG pathway dvu00780
Organism: Nitratidesulfovibrio vulgaris Hildenborough (Prokaryotes > Bacteria > Thermodesulfobacteriota > Nitratidesulfovibrio)
Genes are placed on KEGG's reference pathway by orthology. The organism may not use every step.
Class: Metabolism > Metabolism of cofactors and vitamins

Biotin biosynthesis, pimeloyl-ACP/CoA => biotin (module M00123, complete in this genome)
1. Pimeloyl-[acyl-carrier protein] => 8-Amino-7-oxononanoate. Pimeloyl-[acyl-carrier protein] + L-Alanine <=> 8-Amino-7-oxononanoate + Acyl-carrier protein + CO2 (R10124, EC 2.3.1.47). Catalysed by 8-amino-7-oxononanoate synthase: bioF (DVU_2564).
2. New starting compound: Pimeloyl-CoA => 8-Amino-7-oxononanoate. Pimeloyl-CoA + L-Alanine <=> 8-Amino-7-oxononanoate + CoA + CO2 (R03210, EC 2.3.1.47). Catalysed by 8-amino-7-oxononanoate synthase: bioF.
3. 8-Amino-7-oxononanoate => 7,8-Diaminononanoate. S-Adenosyl-L-methionine + 8-Amino-7-oxononanoate <=> S-Adenosyl-4-methylthio-2-oxobutanoate + 7,8-Diaminononanoate (R03231, EC 2.6.1.62). Catalysed by adenosylmethionine---8-amino-7-oxononanoate aminotransferase: bioA (DVU_2559).
4. 7,8-Diaminononanoate => Dethiobiotin. ATP + 7,8-Diaminononanoate + CO2 <=> ADP + Orthophosphate + Dethiobiotin (R03182, EC 6.3.3.3). Catalysed by dethiobiotin synthetase: bioD (DVU_2565).
5. Dethiobiotin => Biotin. Dethiobiotin + Sulfur donor + 2 S-Adenosyl-L-methionine + 2 e- + 2 H+ <=> Biotin + 2 L-Methionine + 2 5'-Deoxyadenosine (R01078, EC 2.8.1.6). Catalysed by biotin synthase: DVU_1767, bioB (DVU_2558).

Pimeloyl-ACP biosynthesis, BioC-BioH pathway, malonyl-ACP => pimeloyl-ACP (module M00572, partly present)
1. Malonyl-[acyl-carrier protein] => Malonyl-[acp] methyl ester. Reaction R09543. No gene is listed for this step.
2. Malonyl-[acp] methyl ester => 3-Ketoglutaryl-[acp] methyl ester. Malonyl-[acp] methyl ester + Malonyl-[acyl-carrier protein] <=> 3-Ketoglutaryl-[acp] methyl ester + CO2 + Acyl-carrier protein (R10115, EC 2.3.1.179). Catalysed by 3-oxoacyl-[acyl-carrier-protein] synthase II: fabF (DVU_1204), DVU_2563.
3. 3-Ketoglutaryl-[acp] methyl ester => 3-Hydroxyglutaryl-[acp] methyl ester. 3-Ketoglutaryl-[acp] methyl ester + NADPH + H+ <=> 3-Hydroxyglutaryl-[acp] methyl ester + NADP+ (R10116, EC 1.1.1.100). Catalysed by 3-oxoacyl-[acyl-carrier protein] reductase: fabG (DVU_1206), DVU_2561, DVU_3137.
4. 3-Hydroxyglutaryl-[acp] methyl ester => Enoylglutaryl-[acp] methyl ester. 3-Hydroxyglutaryl-[acp] methyl ester <=> Enoylglutaryl-[acp] methyl ester + H2O (R10117, EC 4.2.1.59). Catalysed by 3-hydroxyacyl-[acyl-carrier-protein] dehydratase: fabZ (DVU_2368), DVU_2560.
5. Enoylglutaryl-[acp] methyl ester => Glutaryl-[acp] methyl ester. Enoylglutaryl-[acp] methyl ester + NADPH + H+ <=> Glutaryl-[acp] methyl ester + NADP+ (R10118, EC 1.3.1.10). Catalysed by enoyl-[acyl-carrier protein] reductase I: fabI (DVU_0794).
6. Glutaryl-[acp] methyl ester => 3-Ketopimeloyl-[acp] methyl ester. Glutaryl-[acp] methyl ester + Malonyl-[acyl-carrier protein] <=> 3-Ketopimeloyl-[acp] methyl ester + CO2 + Acyl-carrier protein (R10119, EC 2.3.1.179). Catalysed by 3-oxoacyl-[acyl-carrier-protein] synthase II: fabF, DVU_2563.
7. 3-Ketopimeloyl-[acp] methyl ester => 3-Hydroxypimeloyl-[acp] methyl ester. 3-Ketopimeloyl-[acp] methyl ester + NADPH + H+ <=> 3-Hydroxypimeloyl-[acp] methyl ester + NADP+ (R10120, EC 1.1.1.100). Catalysed by 3-oxoacyl-[acyl-carrier protein] reductase: fabG, DVU_2561, DVU_3137.
8. 3-Hydroxypimeloyl-[acp] methyl ester => Enoylpimeloyl-[acp] methyl ester. 3-Hydroxypimeloyl-[acp] methyl ester <=> Enoylpimeloyl-[acp] methyl ester + H2O (R10121, EC 4.2.1.59). Catalysed by 3-hydroxyacyl-[acyl-carrier-protein] dehydratase: fabZ, DVU_2560.
9. Enoylpimeloyl-[acp] methyl ester => Pimeloyl-[acyl-carrier protein] methyl ester. Enoylpimeloyl-[acp] methyl ester + NADPH + H+ <=> Pimeloyl-[acyl-carrier protein] methyl ester + NADP+ (R10122, EC 1.3.1.10). Catalysed by enoyl-[acyl-carrier protein] reductase I: fabI.
10. Pimeloyl-[acyl-carrier protein] methyl ester => Pimeloyl-[acyl-carrier protein]. Reaction R09725. No gene is listed for this step.

Further reactions
- 8-Amino-7-(carboxyamino)nonanoate => Dethiobiotin. 8-Amino-7-(carboxyamino)nonanoate + ATP <=> Dethiobiotin + ADP + Orthophosphate (R12934, EC 6.3.3.3). Catalysed by dethiobiotin synthetase: bioD.
- Biotin => Biotinyl-5'-AMP. ATP + Biotin <=> Diphosphate + Biotinyl-5'-AMP (R01074, EC 6.3.4.15). Catalysed by BirA family transcriptional regulator, biotin operon repressor / biotin---[acetyl-CoA-carboxylase] ligase: DVU_1835, birA (DVU_2557).
- Biotinyl-5'-AMP => Holo-[carboxylase]. Biotinyl-5'-AMP + Apo-[carboxylase] <=> AMP + Holo-[carboxylase] (R05145, EC 6.3.4.15). Catalysed by BirA family transcriptional regulator, biotin operon repressor / biotin---[acetyl-CoA-carboxylase] ligase: DVU_1835, birA.

Modules complete in this genome
- Biotin biosynthesis, pimeloyl-ACP/CoA => biotin (M00123)
